# De Novo Triacylglycerol Biosynthesis TG(15:0/18:1(9Z)/20:3(5Z,8Z,11Z)) (SMP0017187, PW018062)

Organism: Homo sapiens
Category: Metabolic

## Summary
A triglyceride (TG, triacylglycerol, TAG, or triacylglyceride) is an ester derived from glycerol and three fatty acids. Triglycerides are the main constituents of body fat in humans and other animals, as well as vegetable fat. They are also present in the blood to enable the bidirectional transference of adipose fat and blood glucose from the liver, and are a major component of human skin oils. (Wikipedia) De novo biosynthesis of triglycerides is also known as the phosphatidic acid pathway, and it is mainly associated with the liver and adipose tissue. All membrane-localized enzymes are coloured dark green in the image. First, dihydroxyacetone phosphate (or glycerone phosphate) from glycolysis is used by the cytosolic enzyme glycerol-3-phosphate dehydrogenase [NAD(+)] to synthesize sn-glycerol 3-phosphate. Second, the mitochondrial outer membrane enzyme glycerol-3-phosphate acyltransferase esterifies an acyl-group to the sn-1 position of sn-glycerol 3-phosphate to form 1-acyl-sn-glycerol 3-phosphate (lysophosphatidic acid or LPA). The next three steps are localized to the endoplasmic reticulum membrane. The enzyme 1-acyl-sn-glycerol-3-phosphate acyltransferase converts LPA into phosphatidic acid (1,2-diacyl-sn-glycerol 3-phosphate) by esterifying an acyl-group to the sn-2 position of the glycerol backbone. Next, magnesium-dependent phosphatidate phosphatase catalyzes the conversion of phosphatidic acid into diacylglycerol. Last, the enzyme diacylglycerol O-acyltransferase synthesizes triacylglycerol from diacylglycerol and a fatty acyl-CoA.

## Reactions
1. NADH + Dihydroxyacetone phosphate + Hydrogen Ion => NAD + Glycerol 3-phosphate; catalysed by Glycerol-3-phosphate dehydrogenase [NAD(+)], cytoplasmic (GPD1)
2. Pentadecanoyl-CoA + Glycerol 3-phosphate => Coenzyme A + LPA(15:0/0:0); catalysed by Glycerol-3-phosphate acyltransferase 1, mitochondrial (GPAM)
3. Oleoyl-CoA + LPA(15:0/0:0) => Coenzyme A + PA(15:0/18:1(9Z)); catalysed by 1-acyl-sn-glycerol-3-phosphate acyltransferase alpha (AGPAT1)
4. Water + PA(15:0/18:1(9Z)) => DG(15:0/18:1(9Z)/0:0) + Phosphate; catalysed by Phosphatidate phosphatase LPIN1 (LPIN1)
5. DG(15:0/18:1(9Z)/0:0) + Meadoyl-CoA => Coenzyme A + TG(15:0/18:1(9Z)/20:3(5Z,8Z,11Z)); catalysed by Diacylglycerol O-acyltransferase 1 (DGAT1)

## Linked pathways
Glycolysis via Dihydroxyacetone phosphate

## Proteins
Glycerol-3-phosphate acyltransferase 1, mitochondrial (GPAM, Q9HCL2); Glycerol-3-phosphate dehydrogenase [NAD(+)], cytoplasmic (GPD1, P21695); 1-acyl-sn-glycerol-3-phosphate acyltransferase alpha (AGPAT1, Q99943); Diacylglycerol O-acyltransferase 1 (DGAT1, O75907); Phosphatidate phosphatase LPIN1 (LPIN1, Q14693)

## Metabolites
Coenzyme A; DG(15:0/18:1(9Z)/0:0); Dihydroxyacetone phosphate; Glycerol 3-phosphate; Hydrogen Ion; LPA(15:0/0:0); Meadoyl-CoA; NAD; NADH; Oleoyl-CoA; PA(15:0/18:1(9Z)); Pentadecanoyl-CoA; Phosphate; TG(15:0/18:1(9Z)/20:3(5Z,8Z,11Z)); Water

## References
PMID 18238778, PMID 21873652, PMID 16214399, PMID 8944226, PMID 24549054, PMID 7772607, PMID 14702039, PMID 17974005